Galactose metabolism - Rhizobium sp. 32-5/1
KEGG pathway rhio00052
Organism: Rhizobium sp. 32-5/1 (Prokaryotes > Bacteria > Alphaproteobacteria > Rhizobium)
The steps and any description are KEGG's general ones. This genome's genes are matched to them by orthology.
Only part of this genome's gene assignments is listed here.
Class: Metabolism > Carbohydrate metabolism

Reactions:
  UDP-alpha-D-galactose <=> UDP-glucose. UDP-glucose <=> UDP-alpha-D-galactose (R00291, EC 5.1.3.2). Catalysed by UDP-glucose 4-epimerase: galE (P6U16_24335).
